new_model_v2 (LewisLabUCSD/celegans_reconciliation): Transport, Mitochondrial
Organism: an organism or community that the file does not name
108 reactions and 21 genes.

reaction | equation | compartment | EC | gene rule | PMID
O2Stm: superoxide anion transport via diffusion (mitochondria) | Superoxide anion [cytosol] <=> Superoxide anion [mitochondrion] | several | - | - | -
4ABUTtm: 4-aminobutanoate mitochondrial transport via diffusion | 4-Aminobutanoate [cytosol] <=> 4-Aminobutanoate [mitochondrion] | several | - | - | 10407778
CMPtm: cmp transport to mitochndria | CMP [cytosol] => CMP [mitochondrion] | several | - | - | -
ILEt5m: Isoleucine mitochondrial transport | L-Isoleucine [cytosol] <=> L-Isoleucine [mitochondrion] | several | - | - | -
DNDPt55m: dCTP transport via ADP antiport | ADP [mitochondrion] + dCTP [cytosol] => ADP [cytosol] + dCTP [mitochondrion] | several | - | (C42C1.10) or ND | -
DNDPt56m: dCTP transport via ATP antiport | ATP [mitochondrion] + dCTP [cytosol] => ATP [cytosol] + dCTP [mitochondrion] | several | - | (C42C1.10) or ND | -
DNDPt57m: dGTP transport via ATP antiport | ATP [mitochondrion] + dGTP [cytosol] => ATP [cytosol] + dGTP [mitochondrion] | several | - | (C42C1.10) or ND | -
DNDPt58m: dGTP transport via ADP antiport | ADP [mitochondrion] + dGTP [cytosol] => ADP [cytosol] + dGTP [mitochondrion] | several | - | (C42C1.10) or ND | -
DNDPt1m: dATP transport via ADP antiport | ADP [mitochondrion] + dATP [cytosol] => ADP [cytosol] + dATP [mitochondrion] | several | - | (C42C1.10) or ND | -
DNDPt2m: dATP transport via ATP antiport | ATP [mitochondrion] + dATP [cytosol] => ATP [cytosol] + dATP [mitochondrion] | several | - | (C42C1.10) or ND | -
DNDPt42m: dUTP transport via ADP antiport | ADP [mitochondrion] + dUTP [cytosol] => ADP [cytosol] + dUTP [mitochondrion] | several | - | (C42C1.10) or ND | -
DNDPt43m: dUTP transport via ATP antiport | ATP [mitochondrion] + dUTP [cytosol] => ATP [cytosol] + dUTP [mitochondrion] | several | - | (C42C1.10) or ND | -
ACRNtm: O-acetylcarnintine transport into mitochondria via diffusion | O-Acetylcarnitine [cytosol] => O-Acetylcarnitine [mitochondrion] | several | - | (F49E8.5) or ND | 7774589
BCRNtm: O-Butanoylcarnitine transport into mitochondria via diffusion | O-Butanoylcarnitine [cytosol] => O-Butanoylcarnitine [mitochondrion] | several | - | F49E8.5 | 7774589
HCRNtm: O-hexanoylcarnitine transport into mitochondria via diffusion | L-Hexanoylcarnitine [cytosol] => L-Hexanoylcarnitine [mitochondrion] | several | - | F49E8.5 | 7774589
OCRNtm: O-octanoylcarnitine transport into mitochondria via diffusion | L-octanoylcarnitine [cytosol] => L-octanoylcarnitine [mitochondrion] | several | - | F49E8.5 | 7774589
DCRNtm: O-decanoylcarnitine transport into mitochondria via diffusion | decanoylcarnitine [cytosol] => decanoylcarnitine [mitochondrion] | several | - | F49E8.5 | 7774589
LCRNtm: O-lauroylcarnitine transport into mitochondria via diffusion | lauroylcarnitine [cytosol] => lauroylcarnitine [mitochondrion] | several | - | F49E8.5 | 7774589
MCRNtm: O-Myristoylcarnitine transport into mitochondria via diffusion | L-Myristoylcarnitine [cytosol] => L-Myristoylcarnitine [mitochondrion] | several | - | F49E8.5 | 7774589
PCRNtm: O-Palmitoylcarnitine transport into mitochondria via diffusion | L-Palmitoylcarnitine [cytosol] => L-Palmitoylcarnitine [mitochondrion] | several | - | F49E8.5 | 7774589
ARCRNtm: O-Arachidoylcarnitine transport into mitochondria via diffusion | arachidoylcarnitine [cytosol] => arachidoylcarnitine [mitochondrion] | several | - | F49E8.5 | 7774589
DoCRNtm: O-docosanoylcarnitine transport into mitochondria via diffusion | docosanoylcarnitine [cytosol] => docosanoylcarnitine [mitochondrion] | several | - | F49E8.5 | 7774589
TeCRNtm: O-tetracosanoylcarnitine transport into mitochondria via diffusion | tetracosanoylcarnitine [cytosol] => tetracosanoylcarnitine [mitochondrion] | several | - | F49E8.5 | 7774589
CeCRNtm: O-cerotoylcarnitine transport into mitochondria via diffusion | cerotoylcarnitine [cytosol] => cerotoylcarnitine [mitochondrion] | several | - | F49E8.5 | 7774589
OcCRNtm: O-octadecanoylcarnitine transport into mitochondria via diffusion | octadecanoylcarnitine [cytosol] => octadecanoylcarnitine [mitochondrion] | several | - | F49E8.5 | 7774589
anACRNtm: an O-acylcarnitine transport into mitochondria via diffusion | O-acyl-L-carnitine [cytosol] => O-acyl-L-carnitine [mitochondrion] | several | - | F49E8.5 | 7774589
AMETt2m: S-Adenosyl-L-methionine reversible transport, mitochondrial | S-Adenosyl-L-methionine [cytosol] + S-Adenosyl-L-homocysteine [mitochondrion] <=> S-Adenosyl-L-homocysteine [cytosol] + S-Adenosyl-L-methionine [mitochondrion] | several | - | D1046.3 | -
ARGtm: arginine mitochondrial transport via ornithine carrier | H+ [mitochondrion] + L-Arginine [cytosol] <=> H+ [cytosol] + L-Arginine [mitochondrion] | several | - | (T10F2.2) or ND | -
LYStm: Lysine mitochondrial transport via ornithine carrier | H+ [mitochondrion] + L-Lysine [cytosol] <=> H+ [cytosol] + L-Lysine [mitochondrion] | several | - | (T10F2.2) or ND | -
CITtbm: citrate transport, mitochondrial | Citrate [cytosol] + Phosphoenolpyruvate [mitochondrion] <=> Phosphoenolpyruvate [cytosol] + Citrate [mitochondrion] | several | - | (K11H3.3) or ND | -
CITtam: citrate transport, mitochondrial | Citrate [cytosol] + L-Malate [mitochondrion] <=> Citrate [mitochondrion] + L-Malate [cytosol] | several | - | K11H3.3 or ND | -
AKGMALtm: alpha-ketoglutarate/malate transporter | 2-Oxoglutarate [mitochondrion] + L-Malate [cytosol] <=> 2-Oxoglutarate [cytosol] + L-Malate [mitochondrion] | several | - | B0432.4 or ND | -
MALtm: malate transport, mitochondrial | Phosphate [mitochondrion] + L-Malate [cytosol] <=> Phosphate [cytosol] + L-Malate [mitochondrion] | several | - | (K11G12.5) or ND | -
MALSO3tm: Malate:sulfite antiport, mitochondrial | Sulfite [mitochondrion] + L-Malate [cytosol] <=> L-Malate [mitochondrion] + Sulfite [cytosol] | several | - | (K11G12.5) or ND | -
MALSO4tm: Malate:sulfate antiport, mitochondrial | L-Malate [cytosol] + Sulfate [mitochondrion] <=> L-Malate [mitochondrion] + Sulfate [cytosol] | several | - | (K11G12.5) or ND | -
Maltm: malate transport, mitochondrial | Phosphate [mitochondrion] + L-Malate [cytosol] <=> Phosphate [cytosol] + L-Malate [mitochondrion] | several | - | (K11G12.5) or ND | -
MALSULtm: malate:thiosulfate antiport, mitochondrial | Thiosulfate [mitochondrion] + L-Malate [cytosol] <=> L-Malate [mitochondrion] + Thiosulfate [cytosol] | several | - | (K11G12.5) or ND | -
FUMTSULtm: Fumarate:thiosulfate antiport, mitochondrial | Fumarate [cytosol] + Thiosulfate [mitochondrion] <=> Fumarate [mitochondrion] + Thiosulfate [cytosol] | several | - | (K11G12.5) or ND | -
FUMSO3tm: Fumarate:sulfite antiport, mitochondrial | Fumarate [cytosol] + Sulfite [mitochondrion] <=> Fumarate [mitochondrion] + Sulfite [cytosol] | several | - | (K11G12.5) or ND | -
FUMSO4tm: Fumarate:sulfate antiport, mitochondrial | Fumarate [cytosol] + Sulfate [mitochondrion] <=> Fumarate [mitochondrion] + Sulfate [cytosol] | several | - | (K11G12.5) or ND | -
FUMtm: fumarate transport, mitochondrial | Phosphate [mitochondrion] + Fumarate [cytosol] <=> Phosphate [cytosol] + Fumarate [mitochondrion] | several | - | (K11G12.5) or ND | -
GLUt2m: L-glutamate reversible transport via proton symport, mitochondrial | H+ [cytosol] + L-Glutamate [cytosol] <=> H+ [mitochondrion] + L-Glutamate [mitochondrion] | several | - | (F55G1.5) or (K02F3.2) or (F20D1.9) or ND | -
ASPGLUm: aspartate-glutamate mitochondrial shuttle | H+ [cytosol] + L-Glutamate [cytosol] + L-Aspartate [mitochondrion] <=> H+ [mitochondrion] + L-Glutamate [mitochondrion] + L-Aspartate [cytosol] | several | - | K02F3.2 | -
_3SALAASPm: cysteinesulfinate-aspartate mitochondrial shuttle | L-Aspartate [cytosol] + 3-Sulfino-L-alanine [mitochondrion] <=> L-Aspartate [mitochondrion] + 3-Sulfino-L-alanine [cytosol] | several | - | (K02F3.2) or ND | -
ASPtm: L-aspartate transport, mitochondrial | L-Aspartate [cytosol] <=> L-Aspartate [mitochondrion] | several | - | - | -
H2Otm: H2O transport, mitochondrial | H2O [cytosol] <=> H2O [mitochondrion] | several | - | (F40F9.9) or (C32C4.2) or ND | -
Htm: Uncoupling protein | H+ [cytosol] => H+ [mitochondrion] | several | - | K07B1.3 | -
ORNt3m: ornithine mitochondrial transport via proton antiport | H+ [cytosol] + Ornithine [mitochondrion] <=> H+ [mitochondrion] + Ornithine [cytosol] | several | - | (T10F2.2) or ND | -
PSFLIPm: phosphatidylserine flippase | ATP [cytosol] + H2O [cytosol] + Phosphatidylserine [cytosol] => ADP [cytosol] + 2 H+ [cytosol] + Phosphate [cytosol] + Phosphatidylserine [mitochondrion] | several | - | (Y49E10.11) or ND | -
SUCCt2m: succinate transport, mitochondrial | Phosphate [mitochondrion] + Succinate [cytosol] <=> Phosphate [cytosol] + Succinate [mitochondrion] | several | - | (K11G12.5) or ND | -
_4MOPt2im: 4-methyl-2-oxopentanoate mitochondrial transport  via proton symport | H+ [cytosol] + 4-Methyl-2-oxopentanoate [cytosol] => H+ [mitochondrion] + 4-Methyl-2-oxopentanoate [mitochondrion] | several | - | - | -
ADNtm: adenosine facilated transport in mitochondria | Adenosine [cytosol] <=> Adenosine [mitochondrion] | several | - | (ZK809.4) or (K09A9.3) or ND | 15371014
CYTDtm: cytidine facilated transport in mitochondria | Cytidine [cytosol] <=> Cytidine [mitochondrion] | several | - | (ZK809.4) or (K09A9.3) or ND | 15371014
GSNtm: guanosine facilated transport in mitochondria | Guanosine [cytosol] <=> Guanosine [mitochondrion] | several | - | (ZK809.4) or (K09A9.3) or ND | 15371014
Ubiquinone8tm: Ubiquinone-8 transport in mitochondria | Ubiquinone-8 [cytosol] <=> Ubiquinone-8 [mitochondrion] | several | - | - | -
GLYCtm: glycerol transport | Glycerol [cytosol] <=> Glycerol [mitochondrion] | several | - | - | -
CYANtm: Cyanide transport via diffusion (mitochondrial) | Hydrogen cyanide [cytosol] <=> Hydrogen cyanide [mitochondrion] | several | - | - | -
CRNtim: L-carnitine transport out of mitochondria via diffusion | L-Carnitine [cytosol] => L-Carnitine [mitochondrion] | several | - | (F49E8.5) or ND | 7774589
ATPtm: ADP/ATP transporter, mitochondrial | ADP [cytosol] + ATP [mitochondrion] => ATP [cytosol] + ADP [mitochondrion] | several | 2.7.4.6 | (K01H12.2) or (T01B11.4) or (W02D3.6) or (T27E9.1) or ND | -
LEUt5m: leucine mitochondrial transport | L-Leucine [cytosol] <=> L-Leucine [mitochondrion] | several | - | - | -
VALt5m: Valine reversible mitochondrial transport | L-Valine [cytosol] <=> L-Valine [mitochondrion] | several | - | - | -
Cystm: Cystein reversible mitochondrial transport | L-Cysteine [cytosol] <=> L-Cysteine [mitochondrion] | several | - | - | -
PROtm: L-proline transport, mitochondrial | L-Proline [cytosol] <=> L-Proline [mitochondrion] | several | - | - | -
CHLtm: choline transport via diffusion (cytosol to mitochondria) | Choline [cytosol] <=> Choline [mitochondrion] | several | - | - | 10984
THFtm: 5,6,7,8-Tetrahydrofolate transport, diffusion, mitochondrial | 5,6,7,8-Tetrahydrofolate [cytosol] <=> 5,6,7,8-Tetrahydrofolate [mitochondrion] | several | - | - | 11375437
GLYC3Ptm: glycerol-3-phosphate shuttle | Glycerol 3-phosphate [cytosol] => Glycerol 3-phosphate [mitochondrion] | several | - | - | -
FORt2m: formate mitochondrial transport | Formate [mitochondrion] <=> Formate [cytosol] | several | - | - | -
solm: M SOLANESYL PYROPHOSPHATE mitochondrial transport | all-trans-nonaprenyl diphosphate [mitochondrion] <=> all-trans-nonaprenyl diphosphate [cytosol] | several | - | - | -
HX2m: HX mitochondrial transport | HX [mitochondrion] <=> HX [cytosol] | several | - | - | -
CO2tm: CO2 transport (diffusion), mitochondrial | CO2 [cytosol] <=> CO2 [mitochondrion] | several | - | - | 3081508
COAtm: CoA transporter | Coenzyme A [cytosol] <=> Coenzyme A [mitochondrion] | several | - | - | -
DNDPt51m: dCTP transport via dCDP antiport | dCTP [cytosol] + dCDP [mitochondrion] => dCDP [cytosol] + dCTP [mitochondrion] | several | - | (C42C1.10) or ND | -
DNDPt26m: dCDP transport via dUDP antiport | dCDP [cytosol] + dUDP [mitochondrion] => dUDP [cytosol] + dCDP [mitochondrion] | several | - | (C42C1.10) or ND | -
DNDPt10m: dADP transport via dCDP antiport | dADP [cytosol] + dCDP [mitochondrion] => dCDP [cytosol] + dADP [mitochondrion] | several | - | (C42C1.10) or ND | -
DNDPt54m: dCTP transport via dADP antiport | dCTP [cytosol] + dADP [mitochondrion] => dADP [cytosol] + dCTP [mitochondrion] | several | - | (C42C1.10) or ND | -
DNDPt11m: dADP transport via dGDP antiport | dADP [cytosol] + dGDP [mitochondrion] => dGDP [cytosol] + dADP [mitochondrion] | several | - | (C42C1.10) or ND | -
DNDPt59m: dGTP transport via dADP antiport | dGTP [cytosol] + dADP [mitochondrion] => dADP [cytosol] + dGTP [mitochondrion] | several | - | (C42C1.10) or ND | -
DNDPt12m: dADP transport via ADP antiport | ADP [mitochondrion] + dADP [cytosol] => ADP [cytosol] + dADP [mitochondrion] | several | - | (C42C1.10) or ND | -
DNDPt16m: dUDP transport via dADP antiport | dUDP [cytosol] + dADP [mitochondrion] => dADP [cytosol] + dUDP [mitochondrion] | several | - | (C42C1.10) or ND | -
DNDPt13m: dADP transport via ATP antiport | ATP [mitochondrion] + dADP [cytosol] => ATP [cytosol] + dADP [mitochondrion] | several | - | (C42C1.10) or ND | -
DNDPt24m: dTDP transport via dADP antiport | dTDP [cytosol] + dADP [mitochondrion] => dADP [cytosol] + dTDP [mitochondrion] | several | - | (C42C1.10) or ND | -
DNDPt14m: dUDP transport via dTDP antiport | dUDP [cytosol] + dTDP [mitochondrion] => dTDP [cytosol] + dUDP [mitochondrion] | several | - | (C42C1.10) or ND | -
DNDPt20m: dTDP transport via ATP antiport | ATP [mitochondrion] + dTDP [cytosol] => ATP [cytosol] + dTDP [mitochondrion] | several | - | (C42C1.10) or ND | -
DNDPt27m: dCDP transport via dTDP antiport | dCDP [cytosol] + dTDP [mitochondrion] => dTDP [cytosol] + dCDP [mitochondrion] | several | - | (C42C1.10) or ND | -
DNDPt17m: dUDP transport via dCDP antiport | dUDP [cytosol] + dCDP [mitochondrion] => dCDP [cytosol] + dUDP [mitochondrion] | several | - | (C42C1.10) or ND | -
DNDPt28m: dCDP transport via dGDP antiport | dCDP [cytosol] + dGDP [mitochondrion] => dGDP [cytosol] + dCDP [mitochondrion] | several | - | (C42C1.10) or ND | -
DNDPt36m: dGDP transport via dCDP antiport | dGDP [cytosol] + dCDP [mitochondrion] => dCDP [cytosol] + dGDP [mitochondrion] | several | - | (C42C1.10) or ND | -
DNDPt29m: dCDP transport via dADP antiport | dCDP [cytosol] + dADP [mitochondrion] => dADP [cytosol] + dCDP [mitochondrion] | several | - | (C42C1.10) or ND | -
DNDPt3m: dATP transport via dCDP antiport | dATP [cytosol] + dCDP [mitochondrion] => dCDP [cytosol] + dATP [mitochondrion] | several | - | (C42C1.10) or ND | -
DNDPt30m: dCDP transport via ADP antiport | ADP [mitochondrion] + dCDP [cytosol] => ADP [cytosol] + dCDP [mitochondrion] | several | - | (C42C1.10) or ND | -
DNDPt41m: dUTP transport via dCDP antiport | dUTP [cytosol] + dCDP [mitochondrion] => dCDP [cytosol] + dUTP [mitochondrion] | several | - | (C42C1.10) or ND | -
DNDPt31m: dCDP transport via ATP antiport | ATP [mitochondrion] + dCDP [cytosol] => ATP [cytosol] + dCDP [mitochondrion] | several | - | (C42C1.10) or ND | -
DNDPt53m: dCTP transport via dGDP antiport | dCTP [cytosol] + dGDP [mitochondrion] => dGDP [cytosol] + dCTP [mitochondrion] | several | - | (C42C1.10) or ND | -
DNDPt32m: dGDP transport via ATP antiport | ATP [mitochondrion] + dGDP [cytosol] => ATP [cytosol] + dGDP [mitochondrion] | several | - | (C42C1.10) or ND | -
DNDPt15m: dUDP transport via dGDP antiport | dUDP [cytosol] + dGDP [mitochondrion] => dGDP [cytosol] + dUDP [mitochondrion] | several | - | (C42C1.10) or ND | -
DNDPt33m: dGDP transport via dUDP antiport | dGDP [cytosol] + dUDP [mitochondrion] => dUDP [cytosol] + dGDP [mitochondrion] | several | - | (C42C1.10) or ND | -
DNDPt23m: dTDP transport via dGTP antiport | dTDP [cytosol] + dGDP [mitochondrion] => dGDP [cytosol] + dTDP [mitochondrion] | several | - | (C42C1.10) or ND | -
DNDPt34m: dGDP transport via dTDP antiport | dGDP [cytosol] + dTDP [mitochondrion] => dTDP [cytosol] + dGDP [mitochondrion] | several | - | (C42C1.10) or ND | -
DNDPt39m: dUTP transport via dGDP antiport | dUTP [cytosol] + dGDP [mitochondrion] => dGDP [cytosol] + dUTP [mitochondrion] | several | - | (C42C1.10) or ND | -
DNDPt35m: dGDP transport via dADP antiport | dGDP [cytosol] + dADP [mitochondrion] => dADP [cytosol] + dGDP [mitochondrion] | several | - | (C42C1.10) or ND | -
DNDPt21m: dTDP transport via ADP antiport | ADP [mitochondrion] + dTDP [cytosol] => ADP [cytosol] + dTDP [mitochondrion] | several | - | (C42C1.10) or ND | -
DNDPt37m: dUTP transport via dTDP antiport | dUTP [cytosol] + dTDP [mitochondrion] => dTDP [cytosol] + dUTP [mitochondrion] | several | - | (C42C1.10) or ND | -
DNDPt22m: dTDP transport via dUDP antiport | dTDP [cytosol] + dUDP [mitochondrion] => dUDP [cytosol] + dTDP [mitochondrion] | several | - | (C42C1.10) or ND | -
DNDPt18m: dUDP transport via ADP antiport | ADP [mitochondrion] + dUDP [cytosol] => ADP [cytosol] + dUDP [mitochondrion] | several | - | (C42C1.10) or ND | -
DNDPt52m: dCTP transport via dUDP antiport | dCTP [cytosol] + dUDP [mitochondrion] => dUDP [cytosol] + dCTP [mitochondrion] | several | - | (C42C1.10) or ND | -
DNDPt19m: dUDP transport via ATP antiport | ATP [mitochondrion] + dUDP [cytosol] => ATP [cytosol] + dUDP [mitochondrion] | several | - | (C42C1.10) or ND | -
DNDPt38m: dUTP transport via dUDP antiport | dUTP [cytosol] + dUDP [mitochondrion] => dUDP [cytosol] + dUTP [mitochondrion] | several | - | (C42C1.10) or ND | -
DNDPt40m: dUTP transport via dADP antiport | dUTP [cytosol] + dADP [mitochondrion] => dADP [cytosol] + dUTP [mitochondrion] | several | - | (C42C1.10) or ND | -